Cardiolipin Biosynthesis CL(i-13:0/a-17:0/18:2(9Z,11Z)/i-19:0) (SMP0055921, PW056838)

Organism: Homo sapiens
Category: Disease

Reactions
1. NADH + Dihydroxyacetone phosphate + Hydrogen Ion => NAD + Glycerol 3-phosphate; catalysed by Glycerol-3-phosphate dehydrogenase [NAD(+)], cytoplasmic (GPD1)
2. Isotridecanoyl-CoA + Glycerol 3-phosphate => Coenzyme A + LPA(i-13:0/0:0); catalysed by Glycerol-3-phosphate acyltransferase 1, mitochondrial (GPAM)
3. Anteisoheptadecanoyl-CoA + LPA(i-13:0/0:0) => Coenzyme A + PA(i-13:0/a-17:0); catalysed by 1-acyl-sn-glycerol-3-phosphate acyltransferase epsilon (AGPAT5)
4. Cytidine triphosphate + PA(i-13:0/a-17:0) => CDP-DG(i-13:0/a-17:0) + Pyrophosphate; catalysed by Phosphatidate cytidylyltransferase 2 (CDS2); EC 2.7.7.41
5. CDP-DG(i-13:0/a-17:0) + Glycerol 3-phosphate => Cytidine monophosphate + PGP(i-13:0/a-17:0); catalysed by CDP-diacylglycerol--glycerol-3-phosphate 3-phosphatidyltransferase, mitochondrial (PGS1); EC 2.7.8.5
6. Water + PGP(i-13:0/a-17:0) => PG(i-13:0/a-17:0) + Phosphate; catalysed by Phosphatidylglycerophosphatase and protein-tyrosine phosphatase 1 (PTPMT1)
7. PG(i-13:0/a-17:0) + CDP-DG(18:2(9Z,11Z)/i-19:0) => CL(i-13:0/a-17:0/18:2(9Z,11Z)/i-19:0) + Cytidine monophosphate; catalysed by Cardiolipin synthase (CRLS1)

Linked pathways
Glycolysis via Dihydroxyacetone phosphate

Proteins
Phosphatidate cytidylyltransferase 2 (CDS2, O95674); Cardiolipin synthase (CRLS1, Q9UJA2); CDP-diacylglycerol--glycerol-3-phosphate 3-phosphatidyltransferase, mitochondrial (PGS1, Q32NB8); Glycerol-3-phosphate acyltransferase 1, mitochondrial (GPAM, Q9HCL2); Glycerol-3-phosphate dehydrogenase [NAD(+)], cytoplasmic (GPD1, P21695); Phosphatidylglycerophosphatase and protein-tyrosine phosphatase 1 (PTPMT1, Q8WUK0); 1-acyl-sn-glycerol-3-phosphate acyltransferase epsilon (AGPAT5, Q9NUQ2)

Metabolites
Anteisoheptadecanoyl-CoA; CDP-DG(18:2(9Z,11Z)/i-19:0); CDP-DG(i-13:0/a-17:0); CL(i-13:0/a-17:0/18:2(9Z,11Z)/i-19:0); Coenzyme A; Cytidine monophosphate; Cytidine triphosphate; Dihydroxyacetone phosphate; Glycerol 3-phosphate; Hydrogen Ion; Isotridecanoyl-CoA; LPA(i-13:0/0:0); NAD; NADH; PA(i-13:0/a-17:0); PG(i-13:0/a-17:0); PGP(i-13:0/a-17:0); Phosphate; Pyrophosphate; Water

Summary
Cardiolipin (CL) is an important component of the inner mitochondrial membrane where it constitutes about 20% of the total lipid composition. It is essential for the optimal function of numerous enzymes that are involved in mitochondrial energy metabolism. (Wikipedia) Cardiolipin biosynthesis occurs mainly in the mitochondria, but there also exists an alternative synthesis route for CDP-diacylglycerol that takes place in the endoplasmic reticulum. This second route may supplement this pathway. All membrane-localized enzymes are coloured dark green in the image. First, dihydroxyacetone phosphate (or glycerone phosphate) from glycolysis is used by the cytosolic enzyme glycerol-3-phosphate dehydrogenase [NAD(+)] to synthesize sn-glycerol 3-phosphate. Second, the mitochondrial outer membrane enzyme glycerol-3-phosphate acyltransferase esterifies an acyl-group to the sn-1 position of sn-glycerol 3-phosphate to form 1-acyl-sn-glycerol 3-phosphate (lysophosphatidic acid or LPA). Third, the enzyme 1-acyl-sn-glycerol-3-phosphate acyltransferase converts LPA into phosphatidic acid (PA or 1,2-diacyl-sn-glycerol 3-phosphate) by esterifying an acyl-group to the sn-2 position of the glycerol backbone. PA is then transferred to the inner mitochondrial membrane to continue cardiolipin synthesis. Fourth, magnesium-dependent phosphatidate cytidylyltransferase catalyzes the conversion of PA into CDP-diacylglycerol. Fifth, CDP-diacylglycerol--glycerol-3-phosphate 3-phosphatidyltransferase synthesizes phosphatidylglycerophosphate (PGP). Sixth, phosphatidylglycerophosphatase and protein-tyrosine phosphatase dephosphorylates PGP to form phosphatidylglycerol (PG). Last, cardiolipin synthase catalyzes the synthesis of cardiolipin by transferring a phosphatidyl group from a second CDP-diacylglycerol to PG. It requires a divalent metal cation cofactor. Newly synthesized cardiolipins undergo remodeling, a process carried out by the enzyme tafazzin. A mutated tafazzin gene disrupts this post-synthetic remodeling and causes Barth syndrome (BTHS), an X-linked human disease (PMID: 16973164). BTHS patients seem to lack acyl specificity and consequently, many potential cardiolipin species can exist (PMID: 16226238).

References
PMID 16678169, PMID 21173190, PMID 22409430, PMID 18238778, PMID 16460752, PMID 24549054, PMID 7772607, PMID 14702039, PMID 17974005